One subsystem of m9-EX_ser__L_e:14.88Context_Model (extrevaro/e-merlin), a genome-scale metabolic model of Pseudomonas putida KT2440: 5 reactions and 2 genes.
The model file names no subsystems; reactions are grouped by the subsystem or pathway that their identifiers have in BiGG, VMH, KEGG or MetaCyc, so a group may be only a fragment of its pathway.

1. Beta Alaninamide amidohydrolase
   Beta Alaninamide + H2O -> Beta-Alanine + Ammonium  (cytosol)
   Genes: PP_3844 or PP_3846

2. Beta alanine L alanine dipeptidase
   Beta alanylL alanine + H2O -> D-Alanine + L-Alanine  (cytosol)
   Genes: PP_3844

3. Beta alanine beta alanine dipeptidase
   Beta alanyl beta alanine + H2O -> 2 D-Alanine  (cytosol)
   Genes: PP_3844

4. Beta alanine L glycine dipeptidase
   Beta alanylL glycine + H2O -> D-Alanine + Glycine  (cytosol)
   Genes: PP_3844

5. Beta alanine L leucine dipeptidase
   Beta alanylL leucine + H2O -> D-Alanine + L-Leucine  (cytosol)
   Genes: PP_3844

Subsystem: Alternate Carbon and Nitrogen source, Dipeptide Metabolism